One subsystem of Gut microbiome atlas model msp_0163, a genome-scale metabolic model of Firmicutes bacterium CAG:227 (metagenomic species pangenome msp_0163): 21 reactions.
The model file names no subsystems; reactions are grouped by the subsystem or pathway that their identifiers have in BiGG, VMH, KEGG or MetaCyc, so a group may be only a fragment of its pathway.

1. NAD+ phosphohydrolase, EC 3.6.1.22, 3.6.1.9
   H2O + NAD -> AMP + Nicotinamide ribonucleotide  (cytosol)

2. ATP:nicotinamide-nucleotide adenylyltransferase, EC 2.7.7.1, 2.7.7.18
   ATP + Nicotinamide ribonucleotide <-> NAD + PPi  (cytosol)

3. Nicotinamide-D-ribonucleotide amidohydrolase, EC 3.5.1.42
   H2O + Nicotinamide ribonucleotide -> NH3 + Nicotinate ribonucleotide  (cytosol)

4. Nicotinate D-ribonucleotide:pyrophosphate phosphoribosyltransferase, EC 2.4.2.11
   PPi + Nicotinate ribonucleotide <-> H+ + PRPP + Niacin  (cytosol)

5. Nicotinate-nucleotide:pyrophosphate phosphoribosyltransferase, EC 2.4.2.19
   CO2 + PPi + Nicotinate ribonucleotide <-> 2 H+ + PRPP + Quinolinate  (cytosol)

6. Nicotinate D-ribonucleoside:orthophosphate ribosyltransferase, EC 2.4.2.1
   Phosphate + Nicotinate D-ribonucleoside <-> Niacin + Ribose 1-phosphate  (cytosol)

7. N-Ribosylnicotinamide:orthophosphate ribosyltransferase, EC 2.4.2.1
   Phosphate + N-Ribosylnicotinamide <-> Nicotinamide + Ribose 1-phosphate  (cytosol)

8. Nicotinamide amidohydrolase, EC 3.5.1.19
   H2O + Nicotinamide -> NH3 + Niacin  (cytosol)

9. ATP:nicotinamide-nucleotide adenylyltransferase, EC 2.7.7.1, 2.7.7.18
   ATP + Nicotinate ribonucleotide <-> PPi + Deamido-NAD  (cytosol)

10. Deamino-NAD+:ammonia ligase (AMP-forming), EC 6.3.1.5
   ATP + NH3 + Deamido-NAD -> NAD + PPi + AMP  (cytosol)

11. Deamido-NAD+:L-glutamine amido-ligase (AMP-forming), EC 6.3.5.1
   H2O + ATP + L-Glutamine + Deamido-NAD -> NAD + PPi + AMP + L-Glutamate  (cytosol)

12. Deamino-NAD+ nucleotidohydrolase, EC 3.6.1.9, 3.6.1.22
   H2O + Deamido-NAD -> AMP + Nicotinate ribonucleotide  (cytosol)

13. Nicotinate D-ribonucleotide phosphohydrolase, EC 3.1.3.5
   H2O + Nicotinate ribonucleotide -> Phosphate + H+ + Nicotinate D-ribonucleoside  (cytosol)

14. Nicotinamide ribonucleotide phosphohydrolase, EC 3.1.3.5
   H2O + Nicotinamide ribonucleotide -> Phosphate + H+ + N-Ribosylnicotinamide  (cytosol)

15. ATP:NAD+ 2'-phosphotransferase, EC 2.7.1.23
   ATP + NAD -> NADP + ADP  (cytosol)

16. L-aspartate oxidase, EC 1.4.3.16
   O2 + L-Aspartate -> H2O2 + H+ + Iminoaspartate  (cytosol)

17. quinolinate synthase, EC 2.5.1.72
   Glycerone-phosphate + Iminoaspartate -> 2 H2O + Phosphate + H+ + Quinolinate  (cytosol)

18. nicotinate:NADP+ 6-oxidoreductase (hydroxylating), EC 1.17.1.5
   NADPH + H+ + 6-Hydroxynicotinate -> H2O + NADP + Niacin  (cytosol)

19. 2,3-Dimethylmalate hydro-lyase, EC 4.2.1.85
   2,3-Dimethylmalate <-> H2O + Dimethylmaleic acid  (cytosol)

20. L-aspartate:NADP+ oxidoreductase (deaminating), EC 1.4.1.21
   NADP + L-Aspartate -> NADPH + 2 H+ + Iminoaspartate  (cytosol)

21. L-aspartate:NAD+ oxidoreductase (deaminating), EC 1.4.1.21
   NAD + L-Aspartate -> NADH + 2 H+ + Iminoaspartate  (cytosol)

Subsystem: Nicotinate and nicotinamide metabolism